Nucleotide salvage pathway in Staphylococcus aureus M1450
Subsystem of AGORA2 Staphylococcus aureus M1450, a genome-scale metabolic model of Staphylococcus aureus M1450, version 2.01. It holds 4 reactions and 4 genes.

- Adenine + 5-Phospho-alpha-D-ribose 1-diphosphate → AMP + Diphosphate in the cytosol. Adenine Phosphoribosyltransferase (EC 2.4.2.7, 2.4.2.8), encoded by U95_RS09500. Rhea 16612; KEGG R00190; MetaNetX MNXR95482.
- Guanine + 5-Phospho-alpha-D-ribose 1-diphosphate → GMP + Diphosphate in the cytosol. Guanine Phosphoribosyltransferase (EC 2.4.2.22, 2.4.2.7, 2.4.2.8), encoded by U95_RS17475. Rhea 25427; KEGG R01229; MetaNetX MNXR100409.
- Hypoxanthine + 5-Phospho-alpha-D-ribose 1-diphosphate → IMP + Diphosphate in the cytosol. Hypoxanthine Phosphoribosyltransferase (Hypoxanthine) (EC 2.4.2.8), encoded by U95_RS17475. Rhea 17976; KEGG R01132; MetaNetX MNXR100752.
- 5-Phospho-alpha-D-ribose 1-diphosphate + uracil → Diphosphate + UMP in the cytosol. uracil phosphoribosyltransferase (EC 2.4.2.9), encoded by U95_RS07355 and (U95_RS12195 or U95_RS07355). KEGG R00966; MetaNetX MNXR105142.